One subsystem of AGORA2 Escherichia coli O104 H4 str 2009EL 2050, a genome-scale metabolic model of Escherichia coli O104 H4 str 2009EL 2050, version 2.01: 24 reactions and 24 genes.

reaction | equation | compartment | EC | gene rule | PMID
S-Adenosyl-L-methionine:zymosterol C-methyltransferase | S-Adenosyl-L-methionine + zymosterol ⇌ S-Adenosyl-L-homocysteine + Fecosterol + proton | cytosol | - | O3M_RS26850 or O3M_RS05585 or WP_000816232.1 or WP_014962283.1 | -
S-Adenosyl-L-methionine: Cycloartenol Methyltransferase | S-Adenosyl-L-methionine + Cycloartenol ⇌ 24-Methylenecycloartanol + S-Adenosyl-L-homocysteine + proton | cytosol | - | O3M_RS26850 or O3M_RS05585 or WP_000816232.1 or WP_014962283.1 | -
S-Adenosyl-L-methionine:cytochrome-c-L-lysine N6-methyltransferase | Protein N6,N6-dimethyl-L-lysine + S-Adenosyl-L-methionine ⇌ Protein N6,N6,N6-trimethyl-L-lysine + S-Adenosyl-L-homocysteine | cytosol | - | O3M_RS08545 | -
S-Adenosyl-L-methionine:calmodulin-L-lysine N6-methyltransferase | S-Adenosyl-L-methionine + Calmodulin L-lysine ⇌ S-Adenosyl-L-homocysteine + Calmodulin N6-methyl-L-lysine + proton | cytosol | - | O3M_RS08545 | -
S-adenosyl-L-methionine:16-methoxy-2,3-dihydro-3-hydroxytabersonine N-methyltransferase | 16-Methoxy-2,3-dihydro-3-hydroxytabersonine + S-Adenosyl-L-methionine ⇌ S-Adenosyl-L-homocysteine + Deacetoxyvindoline + proton | cytosol | - | O3M_RS21655 or WP_000805455.1 | -
S-Adenosyl-L-methionine:5,7,4-trihydroxyflavone 4-O-methyltransferase | S-Adenosyl-L-methionine + Apigenin ⇌ Acacetin + S-Adenosyl-L-homocysteine + proton | cytosol | - | O3M_RS12335 or WP_000098911.1 | -
hydroxycinnamoyl-CoA:anthocyanidin 3,5-diglucoside 5-O-glucoside-6-O-hydroxycinnamoyltransferase | Caffeoyl-CoA + Pelargonidin 3,5-di-beta-D-glucoside ⇌ Coenzyme A + proton + Pelargonidin 3-glucoside 5-caffeoylglucoside | cytosol | - | O3M_RS26285 | -
hydroxycinnamoyl-CoA:anthocyanidin 3,5-diglucoside 5-O-glucoside-6-O-hydroxycinnamoyltransferase | Caffeoyl-CoA + Delphinidin 3,5-diglucoside ⇌ Coenzyme A + Delphinidin 3-glucoside 5-caffoyl-glucoside + proton | cytosol | - | O3M_RS26285 | -
hydroxycinnamoyl-CoA:anthocyanidin 3,5-diglucoside 5-O-glucoside-6-O-hydroxycinnamoyltransferase | 4-coumaroyl-CoA(4-) + Pelargonidin 3,5-di-beta-D-glucoside ⇌ Pelargonidin 3-O-beta-D-glucoside 5-O-(6-coumaroyl-beta-D-glucoside) + Coenzyme A | cytosol | - | O3M_RS26285 | -
hydroxycinnamoyl-CoA:anthocyanidin 3,5-diglucoside 5-O-glucoside-6-O-hydroxycinnamoyltransferase | 4-coumaroyl-CoA(4-) + Delphinidin 3,5-diglucoside ⇌ Delphinidin 3-O-beta-D-glucoside 5-O-(6-coumaroyl-beta-D-glucoside) + Coenzyme A | cytosol | - | O3M_RS26285 | -
hydroxycinnamoyl-CoA:anthocyanidin 3,5-diglucoside 5-O-glucoside-6-O-hydroxycinnamoyltransferase | Caffeoyl-CoA + Cyanin ⇌ Cyanidin 3-glucoside 5-caffeoylglucoside + Coenzyme A + proton | cytosol | - | O3M_RS26285 | -
hydroxycinnamoyl-CoA:anthocyanidin 3,5-diglucoside 5-O-glucoside-6-O-hydroxycinnamoyltransferase | 4-coumaroyl-CoA(4-) + Cyanin ⇌ Cyanidin 3-O-beta-D-glucoside 5-O-(6-coumaroyl-beta-D-glucoside) + Coenzyme A | cytosol | - | O3M_RS26285 | -
Kievitone-hydrate hydro-lyase | Kievitone hydrate ⇌ Water + Kievitone | cytosol | - | O3M_RS14415 | -
4-Methylumbelliferyl-acetate acylhydrolase | 4-Methylumbelliferyl acetate + Water ⇌ Acetate + proton + Hymecromone | cytosol | - | WP_000801832.1 or O3M_RS19895 | -
Malonyl-CoA:anthranilate N-malonyltransferase | anthranilate + Malonyl-CoA ⇌ Coenzyme A + N-Malonylanthranilate | cytosol | - | O3M_RS21500 or WP_001186650.1 | -
(R)-mandelate:NAD+ 2-oxidoreductase | Nicotinamide adenine dinucleotide + (R)-Mandelate ⇌ Benzoylformate + proton + Nicotinamide adenine dinucleotide - reduced | cytosol | - | WP_001289162.1 or O3M_RS01970 or WP_000799956.1 | -
Orsellinate carboxy-lyase | proton + Orsellinate ⇌ Carbon dioxide + Orcinol | cytosol | - | WP_000863197.1 | -
quercetin:oxygen 2,3-oxidoreductase (decyclizing) | O2 + Quercetin ⇌ 2-Protocatechoylphloroglucinolcarboxylate + carbon monoxide | cytosol | - | WP_000639066.1 | -
(R)-(+)-Citronellal:NAD+ Oxidoreductase | Water + Nicotinamide adenine dinucleotide + (R)-(+)-Citronellal ⇌ Citronellate + 2 proton + Nicotinamide adenine dinucleotide - reduced | cytosol | - | WP_000799956.1 or O3M_RS01970 or WP_001289162.1 | -
(S)-(-)-Citronellal:NAD+ Oxidoreductase | Water + Nicotinamide adenine dinucleotide + (S)-3,7-Dimethyloct-6-enal ⇌ Citronellate + 2 proton + Nicotinamide adenine dinucleotide - reduced | cytosol | - | WP_000799956.1 or WP_001289162.1 or O3M_RS01970 | -
thiomorpholine-3-carboxylate:NADP+ 5,6-oxidoreductase | Nicotinamide adenine dinucleotide phosphate + Thiomorpholine 3-carboxylate ⇌ 3,4-Dehydrothiomorpholine-3-carboxylate + proton + Nicotinamide adenine dinucleotide phosphate - reduced | cytosol | - | WP_001028096.1 or O3M_RS17310 | -
thiomorpholine-3-carboxylate:NAD+ 5,6-oxidoreductase | Nicotinamide adenine dinucleotide + Thiomorpholine 3-carboxylate ⇌ 3,4-Dehydrothiomorpholine-3-carboxylate + proton + Nicotinamide adenine dinucleotide - reduced | cytosol | - | WP_001028096.1 or O3M_RS17310 | -
violaxanthin-neoxanthin isomerase (epoxide-opening) | Violaxanthin ⇌ Neoxanthin | cytosol | - | O3M_RS22370 or O3M_RS18595 | -
violaxanthin-neoxanthin isomerase (epoxide-opening) | 9-cis-Neoxanthin ⇌ 9-cis-Violaxanthin | cytosol | - | O3M_RS22370 or O3M_RS18595 | -

Genes: O3M_RS26850, O3M_RS05585, WP_000816232.1, WP_014962283.1, O3M_RS08545, O3M_RS26285, O3M_RS14415, WP_000801832.1, O3M_RS19895, O3M_RS21500, WP_001186650.1, O3M_RS21655, WP_000805455.1, WP_001289162.1, O3M_RS01970, WP_000799956.1, WP_000863197.1, WP_000639066.1, O3M_RS12335, WP_000098911.1, WP_001028096.1, O3M_RS17310, O3M_RS22370, O3M_RS18595

Subsystem: Flavonoid, isoflavonoid, and polyphenol metabolism